Reactions with no subsystem in an organism or community that the file does not name (part 4 of 8)
Subsystem of Model Exported from COBRA Toolbox (Chao-NNU/Botrytis-cinerea-model), a genome-scale metabolic model of an organism or community that the file does not name. It holds 1523 reactions and 904 genes.

587. myo-Inositol:oxygen oxidoreductase (1.13.99.1)
   myo-Inositol + dioxygen -> D-glucopyranuronate + H2O + H+  (cytosol)
   Genes: BCIN_01g02510

588. ATP:1-Phosphatidyl-1D-myo-inositol 4-phosphotransferase (2.7.1.67)
   ATP(4-) + 1-phosphatidyl-1D-myo-inositol(1-) -> ADP(3-) + H+ + 1-phosphatidyl-1D-myo-inositol 4-phosphate(3-)  (cytosol)
   Genes: BCIN_01g09500 or BCIN_07g01510 or BCIN_07g05920

589. phosphatidyl-myo-inositol-4-phosphate 4-phosphohydrolase (3.1.3.-)
   H2O + 1-phosphatidyl-1D-myo-inositol 4-phosphate(3-) -> phosphate + 1-phosphatidyl-1D-myo-inositol(1-)  (cytosol)

590. ATP:1-phosphatidyl-1D-myo-inositol 3-phosphotransferase (2.7.1.137|2.7.1.154), EC 2.7.11.1
   ATP(4-) + 1-phosphatidyl-1D-myo-inositol(1-) -> ADP(3-) + H+ + 1-phosphatidyl-1D-myo-inositol 3-phosphate(3-)  (cytosol)
   Genes: BCIN_08g03380

591. 1-Phosphatidyl-1D-myo-inositol 3-phosphate 3-phosphohydrolase (3.1.3.64|3.1.3.67)
   H2O + 1-phosphatidyl-1D-myo-inositol 3-phosphate(3-) -> phosphate + 1-phosphatidyl-1D-myo-inositol(1-)  (cytosol)
   Genes: BCIN_03g08830

592. ATP:1-phosphatidyl-1D-myo-inositol-3-phosphate 5-phosphotransferase (2.7.1.150)
   ATP(4-) + 1-phosphatidyl-1D-myo-inositol 3-phosphate(3-) -> ADP(3-) + H+ + 1-phosphatidyl-1D-myo-inositol 3,5-bisphosphate(5-)  (cytosol)
   Genes: BCIN_06g02360

593. phosphatidylinositol 3.5-bisphosphate 5-phosphatase (3.1.3.-)
   H2O + 1-phosphatidyl-1D-myo-inositol 3,5-bisphosphate(5-) -> phosphate + 1-phosphatidyl-1D-myo-inositol 3-phosphate(3-)  (cytosol)

594. ATP:1-phosphatidyl-1D-myo-inositol-4-phosphate 5-phosphotransferase (2.7.1.68)
   ATP(4-) + 1-phosphatidyl-1D-myo-inositol 4-phosphate(3-) -> ADP(3-) + H+ + 1-phosphatidyl-1D-myo-inositol 4,5-bisphosphate(5-)  (cytosol)
   Genes: BCIN_02g04880

595. Phosphatidyl-myo-inositol-4.5-bisphosphate 4-phosphohydrolase (3.1.3.36)
   H2O + 1-phosphatidyl-1D-myo-inositol 4,5-bisphosphate(5-) -> phosphate + 1-phosphatidyl-1D-myo-inositol 4-phosphate(3-)  (cytosol)
   Genes: BCIN_10g03760 or BCIN_01g05920

596. CTP:choline-phosphate cytidylyltransferase (2.7.7.15)
   choline phosphate(1-) + CTP(4-) + H+ -> CDP-choline(1-) + diphosphate(3-)  (cytosol)
   Genes: BCIN_04g00330

597. CTP:ethanolamine-phosphate cytidylyltransferase (2.7.7.14)
   CTP(4-) + O-phosphonatoethanaminium(1-) + H+ -> CDP-ethanolamine(1-) + diphosphate(3-)  (cytosol)
   Genes: BCIN_04g05620

598. ethanolamine-phosphate phosphate-lyase (deaminating acetaldehyde-forming) (4.2.3.2)
   O-phosphonatoethanaminium(1-) + H2O -> acetaldehyde + ammonium + phosphate  (cytosol)
   Genes: BCIN_05g03550 or BCIN_02g07640 or BCIN_09g02050 or BCIN_01g00800 or BCIN_01g07190 or BCIN_07g06780

599. Phosphoethanolamine phosphohydrolase (3.1.3.75)
   O-phosphonatoethanaminium(1-) + H2O -> ethanolaminium(1+) + phosphate  (cytosol)
   Genes: BCIN_07g06060 or BCIN_04g03210

600. ethanolamine ammonia-lyase (acetaldehyde-forming) (4.3.1.7)
   ethanolaminium(1+) -> acetaldehyde + ammonium  (cytosol)
   Genes: BCIN_03g06510

601. ATP:ethanolamine O-phosphotransferase (2.7.1.82)
   ATP(4-) + ethanolaminium(1+) -> ADP(3-) + O-phosphonatoethanaminium(1-) + H+  (cytosol)
   Genes: BCIN_09g06860

602. phosphatidylethanolamine 2-acylhydrolase (3.1.1.4)
   H2O + phosphatidylethanolamine zwitterion -> 1-acyl-sn-glycero-3-phosphoethanolamine + fatty acid  (cytosol)
   Genes: BCIN_01g08360

603. 1-Acyl-sn-glycero-3-phosphoethanolamine aldehydohydrolase (3.1.1.5)
   1-acyl-sn-glycero-3-phosphoethanolamine + H2O -> fatty acid + sn-glycero-3-phosphoethanolamine zwitterion  (cytosol)
   Genes: BCIN_06g00590

604. sn-Glycero-3-phosphoethanolamine glycerophosphohydrolase (3.1.4.2|3.1.4.46)
   sn-glycero-3-phosphoethanolamine zwitterion + H2O -> ethanolaminium(1+) + sn-glycerol 3-phosphate(2-) + H+  (cytosol)
   Genes: BCIN_13g01600

605. L-1-phosphatidylethanolamine:L-serine phosphatidyltransferase (2.7.8.29)
   phosphatidylethanolamine zwitterion + L-serine zwitterion -> ethanolaminium(1+) + 3-sn-phosphatidyl-L-serine(1-)  (cytosol)
   Genes: BCIN_16g03040 or BCIN_03g08140 or BCIN_12g01160

606. 3-sn-phosphatidyl-L-serine(1-) transport
   H+ + 3-sn-phosphatidyl-L-serine(1-) -> 0.7463 phosphoserine 1 g (monounsaturated)  (cytosol)

607. Phsophatidyl-L-serine carboxy-lyase (4.1.1.65)
   H+ + 3-sn-phosphatidyl-L-serine(1-) -> CO2 + phosphatidylethanolamine zwitterion  (cytosol)
   Genes: BCIN_01g10150 or BCIN_10g03500 or BCIN_14g04550

608. phosphatidylcholine 2-acylhydrolase (3.1.1.4)
   H2O + 1,2-diacyl-sn-glycero-3-phosphocholine -> 1-O-acyl-sn-glycero-3-phosphocholine(1+) + fatty acid  (cytosol)
   Genes: BCIN_14g01620 or BCIN_01g08360 or BCIN_11g04300 or BCIN_03g05870 or BCIN_08g03970

609. 1-Acyl-sn-glycero-3-phosphocholine acylhydrolase (3.1.1.5)
   1-O-acyl-sn-glycero-3-phosphocholine(1+) + H2O -> fatty acid + sn-glycero-3-phosphocholine + H+  (cytosol)
   Genes: BCIN_06g00590

610. phosphatidylcholine acylhydrolase (3.1.1.4|3.1.1.5), EC 3.1.1.32
   2 H2O + 1,2-diacyl-sn-glycero-3-phosphocholine -> 2 fatty acid + sn-glycero-3-phosphocholine + H+  (cytosol)
   Genes: BCIN_06g00590

611. dihydroceramide.ferrocytochrome b5:oxygen oxidoreductase (4.5-dehydrogenating) (1.14.19.17)
   ceramide A (C24) + 2 ferrocytochrome b5 + 2 H+ + dioxygen -> ceramide B (C24) + 2 ferricytochrome b5 + H2O  (cytosol)
   Genes: BCIN_04g04440

612. dihydroceramide.ferrocytochrome b5:oxygen oxidoreductase (4.5-dehydrogenating) (1.14.19.17)
   ceramide B (C24) + 2 ferrocytochrome b5 + 2 H+ + dioxygen -> ceramide C (C24) + 2 ferricytochrome b5 + 3 H2O  (cytosol)
   Genes: BCIN_04g04440

613. acyl-CoA:sphingosine N-acyltransferase (2.3.1.24)
   hexacosanoyl-CoA + sphinganine(1+) -> ceramide A (C26) + coenzyme A(4-) + H+  (cytosol)
   Genes: BCIN_08g02750 or BCIN_08g03630

614. N-Acylsphingosine amidohydrolase (3.5.1.23)
   ceramide A (C26) + H2O -> cerotate + sphinganine(1+)  (cytosol)
   Genes: BCIN_04g01610

615. sphinganine,ferrocytochrome b5:oxygen oxidoreductase (C4-hydroxylating)(1.14.18.5)
   2 ferrocytochrome b5 + 2 H+ + dioxygen + sphinganine(1+) -> 2 ferricytochrome b5 + H2O + phytosphingosine(1+)  (cytosol)
   Genes: BCIN_10g04230 or BCIN_04g01350 or BCIN_04g01340

616. dihydroceramide.ferrocytochrome b5:oxygen oxidoreductase (4.5-dehydrogenating) (1.14.19.17)
   ceramide A (C26) + 2 ferrocytochrome b5 + 2 H+ + dioxygen -> ceramide B (C26) + 2 ferricytochrome b5 + H2O  (cytosol)
   Genes: BCIN_04g04440

617. ITP:D-fructose 6-phosphotransferase (2.7.1.1)
   D-fructose + ITP(4-) -> beta-D-fructofuranose 6-phosphate(2-) + H+ + IDP(3-)  (cytosol)
   Genes: BCIN_01g07660

618. dATP:D-fructose 6-phosphotransferase (2.7.1.1)
   dATP(4-) + D-fructose -> dADP(3-) + beta-D-fructofuranose 6-phosphate(2-) + H+  (cytosol)
   Genes: BCIN_01g07660

619. UDP-glucose:D-fructose 2-D-glucosyltransferase (2.4.1.13)
   D-fructose + UDP-D-glucose(2-) -> H+ + sucrose + UDP(3-)  (cytosol)
   Genes: BCIN_02g02550 or BCIN_13g05230 or BCIN_02g02240 or BCIN_11g05710 or BCIN_01g08400 or BCIN_01g05220 or BCIN_04g01150 or BCIN_08g02840

620. sucrose glucohydrolase (3.2.1.20|3.2.1.26|3.2.1.48|3.2.1.10)
   H2O + sucrose -> D-fructose + alpha-D-glucose  (cytosol)
   Genes: BCIN_11g06440 or BCIN_14g00650 or BCIN_10g05710

621. D-Glucose:D-fructose oxidoreductase (1.1.99.28)
   D-fructose + alpha-D-glucose -> D-glucono-1,5-lactone + D-sorbitol  (cytosol)
   Genes: BCIN_09g02240

622. D-Mannitol:NAD+ 2-oxidoreductase (1.1.1.11|1.1.1.67)
   D-fructose + H+ + NADPH(4-) -> D-mannitol + NADP(3-)  (cytosol)
   Genes: BCIN_10g01590

623. glycosidase (3.2.1.-)
   H2O + salicin <-> salicyl alcohol + alpha-D-glucose  (cytosol)

624. ATP:D-glucose 6-phosphotransferase (2.7.1.1|2.7.1.2)
   ATP(4-) + alpha-D-glucose -> ADP(3-) + alpha-D-glucose 6-phosphate(2-) + H+  (cytosol)
   Genes: BCIN_01g07660

625. 1D-myo-inositol-3-phosphate lyase (isomerizing) (5.5.1.4)
   alpha-D-glucose 6-phosphate(2-) -> 1D-myo-inositol 3-phosphate  (cytosol)
   Genes: BCIN_14g00540

626. 1D-myo-inositol 3-phosphate phosphohydrolase (3.1.3.25)
   H2O + 1D-myo-inositol 3-phosphate -> myo-Inositol + phosphate  (cytosol)
   Genes: BCIN_01g09440

627. 1D-myo-inositol-3-phosphate lyase (isomerizing) (5.5.1.4)
   alpha-D-glucose 6-phosphate(2-) -> 1D-myo-inositol 1-phosphate  (cytosol)
   Genes: BCIN_14g00540

628. D-Glucose 1-phosphate 1.6-phosphomutase (5.4.2.2|5.4.2.5)
   alpha-D-glucose 6-phosphate(2-) <-> alpha-D-glucose 1-phosphate(2-)  (cytosol)
   Genes: BCIN_11g02490

629. UTP:D-glucose-1-phosphate uridylyltransferase (2.7.7.9|2.7.7.64)
   alpha-D-glucose 1-phosphate(2-) + H+ + UTP(4-) -> diphosphate(3-) + UDP-D-glucose(2-)  (cytosol)
   Genes: BCIN_01g03640

630. UDP-glucose 4-epimerase UDP-D-glucose 4-epimerase (5.1.3.2), EC 5.1.3.3
   UDP-alpha-D-galactose(2-) <-> UDP-D-glucose(2-)  (cytosol)
   Genes: BCIN_02g07210 or BCIN_04g04830

631. UDP-glucose:D-galactose-1-phosphate uridylyltransferase (2.7.7.12)
   alpha-D-galactose 1-phosphate(2-) + UDP-D-glucose(2-) <-> alpha-D-glucose 1-phosphate(2-) + UDP-alpha-D-galactose(2-)  (cytosol)
   Genes: BCIN_15g05360

632. UDPglucose:1.3-D-glucan 3-D-glucosyltransferase (2.4.1.34)
   UDP-D-glucose(2-) -> (1->3)-beta-D-glucan + H+ + UDP(3-)  (cytosol)
   Genes: BCIN_02g06930

633. artificial
   6.1736 (1->3)-beta-D-glucan -> (1->3)-beta-D-glucan 1 g  (cytosol)

634. 1.3-D-Glucan glucanohydrolase (3.2.1.58)
   (1->3)-beta-D-glucan + H2O -> alpha-D-glucose  (cytosol)
   Genes: BCIN_06g00680

635. dATP:D-glucose 6-phosphotransferase (2.7.1.1)
   dATP(4-) + alpha-D-glucose -> dADP(3-) + alpha-D-glucose 6-phosphate(2-) + H+  (cytosol)
   Genes: BCIN_01g07660

636. UDPglucose:D-glucose-6-phosphate 1-D-glucosyltransferase (2.4.1.15)
   alpha-D-glucose 6-phosphate(2-) + UDP-D-glucose(2-) -> H+ + alpha,alpha-trehalose 6-phosphate(2-) + UDP(3-)  (cytosol)
   Genes: BCIN_13g02670

637. Trehalose-6-phosphate phosphohydrolase (3.1.3.12)
   H2O + alpha,alpha-trehalose 6-phosphate(2-) -> phosphate + alpha,alpha-trehalose  (cytosol)
   Genes: BCIN_07g00940 or BCIN_01g09100 or BCIN_02g08340

638. artificial
   2.9211 alpha,alpha-trehalose -> Trehalose 1 g  (cytosol)

639. alpha.alpha-trehalose glucohydrolase (3.2.1.28)
   H2O + alpha,alpha-trehalose -> 2 alpha-D-glucose  (cytosol)
   Genes: BCIN_09g04490

640. D-Glucitol:NADP+ 1-oxidoreductase (1.1.1.21)
   alpha-D-glucose + H+ + NADPH(4-) -> NADP(3-) + D-sorbitol  (cytosol)
   Genes: BCIN_09g01230

641. alpha-D-Glucose 6-phosphate ketol-isomerase, EC 5.1.3.15, 5.3.1.9
   alpha-D-glucose 6-phosphate(2-) <-> beta-D-Glucose 6-phosphate  (cytosol)
   Genes: BCIN_01g07070 or BCIN_15g04970

642. Glycogen synthase (2.4.1.11)
   H2O + UDP-D-glucose(2-) -> (1,4-alpha-D-glucosyl)n + H+ + UDP(3-)  (cytosol)
   Genes: BCIN_15g02270

643. (2.4.1.18)
   (1,4-alpha-D-glucosyl)n -> Glycogen C6H10O5  (cytosol)
   Genes: BCIN_15g02090

644. artificial
   5.5507 Glycogen C6H10O5 -> glycogen 1 g  (cytosol)

645. (3.2.1.3)
   Glycogen C6H10O5 + H2O -> alpha-D-glucose  (cytosol)
   Genes: BCIN_04g04190 or BCIN_12g03390 or BCIN_04g00030

646. (2.4.1.1)
   Glycogen C6H10O5 + phosphate -> alpha-D-glucose 1-phosphate(2-)  (cytosol)
   Genes: BCIN_15g03620 or BCIN_01g10310

647. (2.4.1.11)
   H2O + UDP-D-glucose(2-) -> Glycogen C6H10O5 + H+ + UDP(3-)  (cytosol)
   Genes: BCIN_15g02270

648. acyl-CoA:2-acylglycerol O-acyltransferase (2.3.1.22)
   2-monoglyceride + acyl-CoA + 2 H+ -> 1,2-diacyl-sn-glycerol + coenzyme A(4-)  (cytosol)
   Genes: BCIN_01g02790

649. spermidine:oxygen oxidoreductase (3-aminopropanal-forming) (1.5.3.17)
   H2O + dioxygen + spermidine(3+) -> 3-aminopropanal + hydrogen peroxide + H+ + putrescine  (cytosol)
   Genes: BCIN_10g01880

650. S-Adenosyl-L-methionine:zymosterol C-methyltransferase (2.1.1.41)
   S-adenosyl-L-methionine zwitterion + zymosterol -> S-adenosyl-L-homocysteine zwitterion + fecosterol + 2 H+  (cytosol)
   Genes: BCIN_01g09080

651. ethanolamine N-methyltransferase (2.1.1.-)
   S-adenosyl-L-methionine zwitterion + N-methylethanolamine <-> S-adenosyl-L-homocysteine zwitterion + N,N-dimethylethanolamine + 2 H+  (cytosol)

652. (5.3.3.5)
   fecosterol -> 9xi-episterol  (cytosol)
   Genes: BCIN_10g03150 or BCIN_15g01490 or BCIN_04g02260

653. sterol O-acyltransferase (2.3.1.26)
   acyl-CoA + 9xi-episterol + 2 H+ -> coenzyme A(4-) + episterol ester  (cytosol)
   Genes: BCIN_10g05780

654. sterol estarase (3.1.1.13)
   episterol ester + H2O -> 9xi-episterol + fatty acid  (cytosol)
   Genes: BCIN_08g02730

655. sterol O-acyltransferase (2.3.1.26)
   acyl-CoA + fecosterol + 2 H+ -> coenzyme A(4-) + fecosterol ester  (cytosol)
   Genes: BCIN_10g05780

656. sterol estarase (3.1.1.13)
   fecosterol ester + H2O -> fatty acid + fecosterol  (cytosol)
   Genes: BCIN_08g02730

657. malonyl-[acyl-carrier protein] O-methyltransferase (2.1.1.197)
   S-adenosyl-L-methionine zwitterion + malonyl-[acp] -> S-adenosyl-L-homocysteine zwitterion + malonate-methylester-[acp]  (cytosol)

658. beta-ketoacyl-[acyl-carrier-protein] synthase I (2.3.1.41), EC 2.3.1.85, 2.3.1.86, 2.3.1.179, 2.3.1.-
   malonyl-[acp] + malonate-methylester-[acp] -> 3-ketoglutarate-methylester-[acp] + holo-[acp]  (cytosol)
   Genes: BCIN_07g02570

659. 3-hydroxyglutaryl-[acp]-methyl-ester:NADP+ oxidoreductase (1.1.1.100)
   3-ketoglutarate-methylester-[acp] + H+ + NADPH(4-) -> 3-hydroxyglutarate-methylester-[acp] + NADP(3-)  (cytosol)
   Genes: BCIN_11g01810 or BCIN_03g08100

660. 3-hydroxyacyl-[acyl-carrier-protein] dehydratase (4.2.1.59), EC 2.3.1.86
   3-hydroxyglutarate-methylester-[acp] -> (2E)-glutarate-methylester-[acp] + H2O  (cytosol)
   Genes: BCIN_01g00450 or BCIN_04g00210

661. acyl-[acyl-carrier protein]:NADP+ oxidoreductase (1.3.1.10)
   (2E)-glutarate-methylester-[acp] + H+ + NADPH(4-) -> glutarate-methylester-[acp] + NADP(3-)  (cytosol)

662. beta-ketoacyl-[acyl-carrier-protein] synthase I (2.3.1.41), EC 2.3.1.85, 2.3.1.86, 2.3.1.179, 2.3.1.-
   glutarate-methylester-[acp] + malonyl-[acp] -> 3-ketopimelate-methylester-[acp] + holo-[acp] + CO2  (cytosol)
   Genes: BCIN_07g02570

663. 3-hydroxypimeloyl-[acp]-methyl-ester:NADP+ oxidoreductase (1.1.1.100)
   3-ketopimelate-methylester-[acp] + H+ + NADPH(4-) -> 3-hydroxypimelate-methylester-[acp] + NADP(3-)  (cytosol)
   Genes: BCIN_03g08100 or BCIN_05g00120 or BCIN_05g05450 or BCIN_11g01810 or BCIN_11g02670 or BCIN_04g00210

664. 3-hydroxyacyl-[acyl-carrier-protein] dehydratase (4.2.1.59), EC 2.3.1.86
   3-hydroxypimelate-methylester-[acp] -> (2E)-pimelate-methylester-[acp] + H2O  (cytosol)
   Genes: BCIN_01g00450 or BCIN_08g04480

665. acyl-[acyl-carrier protein]:NADP+ oxidoreductase (1.3.1.10)
   (2E)-pimelate-methylester-[acp] + H+ + NADPH(4-) -> NADP(3-) + pimelate-methylester-[acp]  (cytosol)

666. pimeloyl-[acyl-carrier protein] methyl ester hydrolase (3.1.1.85)
   H2O + pimelate-methylester-[acp] -> methanol + pimeloyl-[acp]  (cytosol)

667. methanol:hydrogen-peroxide oxidoreductase (1.11.1.6|1.11.1.7|1.11.1.21)
   hydrogen peroxide + methanol -> formaldehyde + 2 H2O  (cytosol)
   Genes: BCIN_07g04370 or BCIN_10g02710

668. Methanol:oxygen oxidereductase (1.1.3.13)
   methanol + dioxygen -> formaldehyde + hydrogen peroxide  (cytosol)
   Genes: BCIN_03g00640 or BCIN_07g03040

669. [acyl-carrier-protein] hydrolase (3.1.2.14|3.1.2.21)
   H2O + pimeloyl-[acp] -> holo-[acp] + H+ + pimelate(2-)  (cytosol)

670. S-Adenosyl-L-methionine:L-homocysteine S-methyltransferase (2.1.1.10)
   S-adenosyl-L-methionine zwitterion + L-homocysteine zwitterion -> S-adenosyl-L-homocysteine zwitterion + 2 H+ + L-methionine zwitterion  (cytosol)
   Genes: BCIN_01g09030

671. L-Methionine:tRNAMet ligase (AMP-forming) (6.1.1.10)
   ATP(4-) + L-methionine zwitterion + TRNA(Met) -> AMP(2-) + Met-tRNA(Met) + diphosphate(3-)  (cytosol)
   Genes: BCIN_04g04260 or BCIN_05g06030

672. L-methionine methanethiol-lyase (deaminating 2-oxobutanoate-forming) (4.4.1.11)
   H2O + L-methionine zwitterion -> 2-oxobutanoate + methanethiol + ammonium  (cytosol)
   Genes: BCIN_01g09780

673. ATP:L-methionine S-adenosyltransferase (2.5.1.6)
   ATP(4-) + H2O + L-methionine zwitterion -> S-adenosyl-L-methionine zwitterion + phosphate + diphosphate(3-)  (cytosol)
   Genes: BCIN_11g03520

674. ferulate carboxy-lyase (4.1.1.102)
   ferulate(1-) + H+ -> 4-vinylguaiacol + CO2  (cytosol)
   Genes: BCIN_15g05160 or BCIN_15g05150

675. (S)-2-amino-6-oxohexanoate:NADP+ oxidoreductase (ATP-forming) (1.2.1.95)
   L-2-aminoadipate(1-) + ATP(4-) + H+ + NADPH(4-) -> L-2-aminoadipate 6-semialdehyde + AMP(2-) + NADP(3-) + diphosphate(3-)  (cytosol)
   Genes: BCIN_04g00140

676. ATP:D-xylulose 5-phosphotransferase (2.7.1.17)
   ATP(4-) + D-xylulose -> ADP(3-) + H+ + D-xylulose 5-phosphate  (cytosol)
   Genes: BCIN_10g02450

677. D-Ribulose-5-phosphate 3-epimerase (5.1.3.1)
   D-ribulose 5-phosphate <-> D-xylulose 5-phosphate  (cytosol)
   Genes: BCIN_02g02110

678. D-xylulose 5-phosphate D-glyceraldehyde-3-phosphate-lyase (adding phosphate acetyl-phosphate-forming) (4.1.2.9)
   phosphate + D-xylulose 5-phosphate -> acetyl phosphate(2-) + D-glyceraldehyde 3-phosphate(2-) + H2O  (cytosol)
   Genes: BCIN_05g03230 or BCIN_11g01700

679. D-arabinitol:NADP+ oxidoreductase (1.1.1.287)
   H+ + NADPH(4-) + D-xylulose -> D-arabinitol + NADP(3-)  (cytosol)
   Genes: BCIN_14g04580

680. acetyl-CoA:L-serine O-acetyltransferase (2.3.1.30)
   acetyl-CoA(4-) + L-serine zwitterion -> O-acetyl-L-serine zwitterion + coenzyme A(4-)  (cytosol)
   Genes: BCIN_03g00950

681. (2.3.1.-)
   acetyl-CoA(4-) + L-lysinium -> N(6)-acetyl-L-lysine + coenzyme A(4-) + H+  (cytosol)

682. L-aspartate:L-glutamine amido-ligase (AMP-forming) (6.3.5.4)
   L-aspartate + ATP(4-) + L-glutamine zwitterion + H2O -> AMP(2-) + L-asparagine zwitterion + L-glutamate + H+ + diphosphate(3-)  (cytosol)
   Genes: BCIN_04g04490

683. L-Asparagine:tRNA(Asn) ligase (AMP-forming) (6.1.1.22)
   L-asparagine zwitterion + ATP(4-) + TRNA(Asn) -> AMP(2-) + Asn-tRNA(Asn) + diphosphate(3-)  (cytosol)
   Genes: BCIN_01g03420

684. L-asparagine amidohydrolase (3.5.1.1|3.5.1.38|3.5.5.4)
   L-asparagine zwitterion + H2O -> L-aspartate + ammonium  (cytosol)
   Genes: BCIN_15g02180

685. 1-(5-Phosphoribosyl)-5-amino-4-carboxyimidazole:L-aspartate ligase (ADP-forming) (6.3.2.6)
   5-amino-1-(5-phosphonato-D-ribosyl)imidazolium-4-carboxylate(2-) + L-aspartate + ATP(4-) -> (S)-2-[5-Amino-1-(5-phospho-D-ribosyl)imidazole-4-carboxamido]succinate + ADP(3-) + 2 H+ + phosphate  (cytosol)
   Genes: BCIN_01g02090

686. 1-(5'-Phosphoribosyl)-5-amino-4-(N-succinocarboxamide)-imidazole AMP-lyase (4.3.2.2)
   (S)-2-[5-Amino-1-(5-phospho-D-ribosyl)imidazole-4-carboxamido]succinate <-> 5-amino-1-(5-phospho-D-ribosyl)imidazole-4-carboxamide(2-) + fumarate(2-)  (cytosol)
   Genes: BCIN_13g03880

687. (S)-dihydroorotate:quinone oxidoreductase (1.3.98.1)
   (S)-dihydroorotate + fumarate(2-) -> orotate + succinate(2-)  (cytosol)
   Genes: BCIN_15g04150

688. L-Aspartate:tRNA(Asp) ligase (AMP-forming) (6.1.1.12|6.1.1.23)
   L-aspartate + ATP(4-) + TRNA(Asp) -> AMP(2-) + Asp-tRNA(Asp) + diphosphate(3-)  (cytosol)
   Genes: BCIN_01g08440 or BCIN_06g02820 or BCIN_08g05800

689. L-aspartate 1-carboxy-lyase (beta-alanine-forming) (4.1.1.11|4.1.1.15)
   L-aspartate + H+ -> beta-alanine zwitterion + CO2  (cytosol)
   Genes: BCIN_09g05020 or BCIN_02g09190 or BCIN_03g01040

690. ATP:L-aspartate 4-phosphotransferase (2.7.2.4)
   L-aspartate + ATP(4-) -> 4-phosphonato-L-aspartic acid(2-) + ADP(3-)  (cytosol)
   Genes: BCIN_16g02850

691. L-Aspartate-4-semialdehyde:NADP+ oxidoreductase (phosphorylating) (1.2.1.11)
   4-phosphonato-L-aspartic acid(2-) + H+ + NADPH(4-) -> L-aspartic acid 4-semialdehyde betaine + NADP(3-) + phosphate  (cytosol)
   Genes: BCIN_01g01820

692. L-homoserine:NADP+ oxidoreductase (1.1.1.3)
   L-aspartic acid 4-semialdehyde betaine + H+ + NADPH(4-) -> L-homoserine zwitterion + NADP(3-)  (cytosol)
   Genes: BCIN_11g00440

693. carbamoyl-phosphate:L-aspartate carbamoyltransferase (2.1.3.2)
   L-aspartate + carbamoyl phosphate(2-) -> N-carbamoyl-L-aspartate(2-) + H+ + phosphate  (cytosol)

694. (S)-dihydroorotate amidohydrolase (3.5.2.3)
   N-carbamoyl-L-aspartate(2-) + H+ <-> (S)-dihydroorotate + H2O  (cytosol)
   Genes: BCIN_04g05500

695. dihydroorotate dehydrogenase, molecular oxygen can replace fumarate (1.3.98.1)
   (S)-dihydroorotate + dioxygen -> hydrogen peroxide + orotate  (cytosol)
   Genes: BCIN_15g04150

696. L-Aspartic acid:oxygen oxidoreductase (deaminating) (1.4.3.2)
   L-aspartate + H2O + dioxygen -> hydrogen peroxide + ammonium + oxaloacetate(2-)  (cytosol)
   Genes: BCIN_14g00820

697. L-Phenylalanine:tRNA(Ala) ligase (AMP-forming) (6.1.1.20)
   ATP(4-) + L-phenylalanine zwitterion + TRNA(Phe) -> AMP(2-) + Phe-tRNA(Phe) + diphosphate(3-)  (cytosol)
   Genes: BCIN_01g05430 or BCIN_09g02770 or BCIN_10g05410

698. L-phenylalanine ammonia-lyase (trans-cinnamate-forming) (4.3.1.24|4.3.1.25)
   L-phenylalanine zwitterion -> trans-cinnamate(1-) + ammonium  (cytosol)
   Genes: BCIN_01g10160

699. trans-cinnamate carboxy-lyase (4.1.1.102)
   trans-cinnamate(1-) + H+ -> CO2 + vinylbenzene  (cytosol)
   Genes: BCIN_15g05150

700. L-phenylalanine carboxy-lyase (phenylethylamine-forming) (4.1.1.28|4.1.1.53)
   H+ + L-phenylalanine zwitterion -> CO2 + 2-phenylethanaminium  (cytosol)
   Genes: BCIN_06g01710

701. Phenethylamine:oxygen oxidoreductase (deaminating) (1.4.3.4|1.4.3.21)
   H2O + dioxygen + 2-phenylethanaminium -> hydrogen peroxide + ammonium + phenylacetaldehyde  (cytosol)
   Genes: BCIN_06g03790

702. L-Phenylalanine:oxygen oxidoreductase (deaminating) (1.4.3.2)
   H2O + dioxygen + L-phenylalanine zwitterion -> hydrogen peroxide + ammonium + keto-phenylpyruvate  (cytosol)
   Genes: BCIN_14g00820

703. L-Tyrosine:tRNA(Tyr) ligase (AMP-forming) (6.1.1.1)
   ATP(4-) + TRNA(Tyr) + L-tyrosine zwitterion -> AMP(2-) + diphosphate(3-) + Tyr-tRNA(Tyr)  (cytosol)
   Genes: BCIN_06g01700 or BCIN_11g05580

704. L-tyrosine carboxy-lyase (tyramine-forming) (4.1.1.25|4.1.1.28)
   H+ + L-tyrosine zwitterion -> CO2 + tyraminium(1+)  (cytosol)
   Genes: BCIN_06g01710

705. Tyramine:oxygen oxidoreductase(deaminating)(flavin-containing) (1.4.3.4|1.4.3.21|1.4.9.2)
   H2O + dioxygen + tyraminium(1+) -> (4-hydroxyphenyl)acetaldehyde + hydrogen peroxide + ammonium  (cytosol)
   Genes: BCIN_06g03790

706. L-Tyrosine:oxygen oxidoreductase (deaminating) (1.4.3.2)
   H2O + dioxygen + L-tyrosine zwitterion -> 3-(4-hydroxyphenyl)pyruvate + hydrogen peroxide + ammonium  (cytosol)
   Genes: BCIN_14g00820

707. L-histidinol-phosphate phosphohydrolase (3.1.3.15)
   H2O + L-histidinol phosphate(1-) -> L-histidinol(1+) + phosphate  (cytosol)
   Genes: BCIN_12g03100

708. acyl-CoA desaturase (1.14.19.1)
   2 ferrocytochrome b5 + 2 H+ + dioxygen + palmitoyl-CoA(4-) -> (9Z)-palmitoleoyl-CoA + 2 ferricytochrome b5 + 2 H2O  (cytosol)
   Genes: BCIN_07g06310

709. acyl-CoA desaturase (1.14.19.1)
   2 ferrocytochrome b5 + 2 H+ + dioxygen + stearoyl-CoA(4-) -> (9Z)-oleoyl-CoA + 2 ferricytochrome b5 + 2 H2O  (cytosol)
   Genes: BCIN_07g06310

710. 15-cis-phytoene:acceptor oxidoreductase (1.3.99.28|1.3.99.29|1.3.99.30|1.3.99.31|1.3.5.5)
   2 ferricytochrome c + all-trans-phytofluene -> 2 ferrocytochrome c + all-trans-zeta-carotene  (cytosol)
   Genes: BCIN_01g04550

711. zeta-Carotene, hydrogen-donor:oxygen oxidoreductase (1.3.5.6|1.3.99.26|1.3.99.28|1.3.99.30|1.3.99.31)
   2 ferricytochrome c + all-trans-zeta-carotene -> 2 ferrocytochrome c + neurosporene  (cytosol)
   Genes: BCIN_01g04550

712. Neurosporene, hydrogen-donor:oxygen oxidoreductase (1.3.5.6|1.3.99.26|1.3.99.30|1.3.99.31)
   2 ferricytochrome c + neurosporene -> 2 ferrocytochrome c + lycopene  (cytosol)
   Genes: BCIN_01g04550

713. carotenoid beta-end group lyase (decyclizing) (5.5.1.19)
   lycopene -> gamma-carotene  (cytosol)
   Genes: BCIN_06g07570

714. carotenoid beta-end group lyase (decyclizing) (5.5.1.19)
   gamma-carotene -> beta-Carotene  (cytosol)
   Genes: BCIN_06g07570

715. beta-carotene,reduced ferredoxin [iron-sulfur] cluster:oxygen 3-oxidoreductase (1.14.13.-|1.14.15.24|1.14.-.-)
   beta-Carotene + H+ + NADPH(4-) + dioxygen -> beta-cryptoxanthin + H2O + NADP(3-)  (cytosol)
   Genes: BCIN_02g03410

716. beta-carotene,reduced ferredoxin [iron-sulfur] cluster:oxygen 3-oxidoreductase (1.14.13.-|1.14.15.24|1.14.-.-)
   beta-cryptoxanthin + H+ + NADPH(4-) + dioxygen -> H2O + NADP(3-) + zeaxanthin  (cytosol)
   Genes: BCIN_02g03410

717. beta-carotene:oxygen 15.15'-oxidoreductase (bond-cleaving) (1.13.11.63)
   beta-Carotene + dioxygen -> 2 All-trans-Retinal  (cytosol)

718. 15-cis-phytoene:acceptor oxidoreductase (1.3.99.28|1.3.99.29|1.3.99.30|1.3.99.31)
   2 ferricytochrome c + 15-cis-phytoene -> 2 ferrocytochrome c + all-trans-phytofluene  (cytosol)
   Genes: BCIN_01g04550

719. 5-methyltetrahydrofolate:NADP+ oxidoreductase (1.5.1.20)
   H+ + (6R)-5,10-methylenetetrahydrofolate(2-) + NADPH(4-) -> 5-methyltetrahydrofolate(2-) + NADP(3-)  (cytosol)
   Genes: BCIN_07g06360 or BCIN_07g02820

720. 4.4-dimethyl-5a-cholesta-8.24-dien-3b-ol:NADP+ D14-oxidoreductase (1.3.1.70)
   4,4-dimethyl-5alpha-cholesta-8,14,24-trien-3beta-ol + H+ + NADPH(4-) -> 14-demethyllanosterol + NADP(3-)  (cytosol)
   Genes: BCIN_10g05280

721. squalene.NADPH-hemoprotein:oxygen oxidoreductase (2.3-epoxidizing) (1.14.14.17)
   H+ + NADPH(4-) + dioxygen + squalene -> (S)-2,3-epoxysqualene + H2O + NADP(3-)  (cytosol)
   Genes: BCIN_01g00360 or BCIN_01g01850

722. (S)-2.3-Epoxysqualene mutase (cyclizing. lanosterol-forming) (5.4.99.7)
   (S)-2,3-epoxysqualene -> lanosterol  (cytosol)
   Genes: BCIN_02g00670

723. sterol O-acyltransferase (2.3.1.26)
   acyl-CoA + 2 H+ + lanosterol -> coenzyme A(4-) + lanosterol ester  (cytosol)
   Genes: BCIN_10g05780

724. sterol estarase (3.1.1.13)
   H2O + lanosterol ester -> fatty acid + lanosterol  (cytosol)
   Genes: BCIN_08g02730

725. (1.14.13.70)
   2 H+ + lanosterol + 3 NADPH(4-) + 3 dioxygen -> 4,4-dimethyl-5alpha-cholesta-8,14,24-trien-3beta-ol + formate + 4 H2O + 3 NADP(3-)  (cytosol)
   Genes: BCIN_01g02780

726. phenylacetate,[reduced NADPH---hemoprotein reductase]:oxygen oxidoreductase (2-hydroxylating)(1.14.14.54)
   H+ + NADPH(4-) + dioxygen + phenylacetate -> (2-hydroxyphenyl)acetate + H2O + NADP(3-)  (cytosol)
   Genes: BCIN_11g01060

727. 4-ethylphenol methylenehydroxylase (1.14.13.-)
   4-ethylphenol + H+ + NADPH(4-) + dioxygen -> 4-(1-hydroxyethyl)phenol + H2O + NADP(3-)  (cytosol)

728. (1.14.13.-)
   trans-4-coumarate(1-) + H+ + NADPH(4-) + dioxygen -> trans-caffeate + H2O + NADP(3-)  (cytosol)

729. (4.1.1.102)
   trans-caffeate + H+ -> vinylcatechol + CO2  (cytosol)
   Genes: BCIN_15g05150

730. glycolate:NADP+ oxidoreductase (1.1.1.79)
   glyoxylate + H+ + NADPH(4-) -> glycolate(1-) + NADP(3-)  (cytosol)
   Genes: BCIN_04g03190

731. (R)-Mevalonate:NADP+ oxidoreductase (CoA acylating) (1.1.1.34)
   (S)-3-hydroxy-3-methylglutaryl-CoA + 2 H+ + 2 NADPH(4-) -> coenzyme A(4-) + (R)-mevalonate + 2 NADP(3-)  (cytosol)
   Genes: BCIN_05g03150

732. ATP:(R)-mevalonate 5-phosphotransferase (2.7.1.36)
   ATP(4-) + (R)-mevalonate -> (R)-5-phosphonatomevalonate(3-) + ADP(3-) + H+  (cytosol)
   Genes: BCIN_05g03770

733. ATP:(R)-5-phosphomevalonate phosphotransferase (2.7.4.2)
   (R)-5-phosphonatomevalonate(3-) + ATP(4-) -> (R)-5-diphosphonatomevalonate(4-) + ADP(3-)  (cytosol)
   Genes: BCIN_12g04570

734. ATP:(R)-5-diphosphomevalonate carboxy-lyase (adding ATP) (4.1.1.33)
   (R)-5-diphosphonatomevalonate(4-) + ATP(4-) -> ADP(3-) + CO2 + isopentenyl diphosphate + phosphate  (cytosol)
   Genes: BCIN_04g01890

735. Isopentenyl-diphosphate delta3-delta2-isomerase (5.3.3.2)
   isopentenyl diphosphate <-> dimethylallyl diphosphate  (cytosol)
   Genes: BCIN_12g01780

736. Dimethylallyl-diphosphate:isopentenyl-diphosphate dimethylallyltranstransferase (2.5.1.1)
   dimethylallyl diphosphate + isopentenyl diphosphate -> geranyl diphosphate(3-) + diphosphate(3-)  (cytosol)
   Genes: BCIN_08g02060

737. Geranyl-diphosphate:isopentenyl-diphosphate geranyltrans-transferase (2.5.1.10)
   geranyl diphosphate(3-) + isopentenyl diphosphate -> 2-trans,6-trans-farnesyl diphosphate(3-) + diphosphate(3-)  (cytosol)
   Genes: BCIN_15g03120 or BCIN_14g01170

738. (2E.6E)-farnesyl-diphosphate:isopentenyl-diphosphate farnesyltranstransferase (adding 3 isopentenyl units) (2.5.1.83)
   2-trans,6-trans-farnesyl diphosphate(3-) + 3 isopentenyl diphosphate -> all-trans-hexaprenyl diphosphate + 3 diphosphate(3-)  (cytosol)
   Genes: BCIN_02g05540

739. (2.5.1.-)
   all-trans-hexaprenyl diphosphate + isopentenyl diphosphate -> all-trans-heptaprenyl diphosphate + diphosphate(3-)  (cytosol)

740. (2.5.1.-)
   all-trans-heptaprenyl diphosphate + isopentenyl diphosphate -> all-trans-octaprenyl diphosphate(3-) + diphosphate(3-)  (cytosol)

741. (E)-octaprenyl-diphosphate:isopentenyl-diphosphate octaprenyltranstransferase (2.5.1.84|2.5.1.85)
   isopentenyl diphosphate + all-trans-octaprenyl diphosphate(3-) -> all-trans-nonaprenyl diphosphate + diphosphate(3-)  (cytosol)
   Genes: BCIN_13g04610

742. (2E.6E)-farnesyl-diphosphate:isopentenyl-diphosphate farnesyltranstransferase (2.5.1.91)
   isopentenyl diphosphate + all-trans-nonaprenyl diphosphate -> all-trans-decaprenyl diphosphate + diphosphate(3-)  (cytosol)
   Genes: BCIN_02g00070

743. (2E.6E)-farnesyl-diphosphate:isopentenyl-diphosphate farnesyltranstransferase (2.5.1.91)
   all-trans-decaprenyl diphosphate + isopentenyl diphosphate -> diphosphate(3-) + di-trans,poly-cis-undecaprenyl diphosphate(3-)  (cytosol)
   Genes: BCIN_02g00070

744. (2E.6E)-farnesyl-diphosphate:isopentenyl-diphosphate farnesyltranstransferase (2.5.1.91)
   isopentenyl diphosphate + di-trans,poly-cis-undecaprenyl diphosphate(3-) -> all-trans-dodecaprenyl diphosphate(3-) + diphosphate(3-)  (cytosol)
   Genes: BCIN_02g00070

745. (2E.6E)-farnesyl-diphosphate:isopentenyl-diphosphate farnesyltranstransferase (2.5.1.91)
   all-trans-dodecaprenyl diphosphate(3-) + isopentenyl diphosphate -> diphosphate(3-) + tridecaprenyl diphosphate  (cytosol)
   Genes: BCIN_02g00070

746. (2E.6E)-farnesyl-diphosphate:isopentenyl-diphosphate farnesyltranstransferase (2.5.1.91)
   isopentenyl diphosphate + tridecaprenyl diphosphate -> diphosphate(3-) + tetradecaprenyl diphosphate  (cytosol)
   Genes: BCIN_02g00070

747. (2E.6E)-farnesyl-diphosphate:isopentenyl-diphosphate farnesyltranstransferase (2.5.1.91)
   isopentenyl diphosphate + tetradecaprenyl diphosphate -> pentadecaprenyl diphosphate + diphosphate(3-)  (cytosol)
   Genes: BCIN_02g00070

748. (2E.6E)-farnesyl-diphosphate:isopentenyl-diphosphate farnesyltranstransferase (2.5.1.91)
   isopentenyl diphosphate + pentadecaprenyl diphosphate -> hexadecaprenyl diphosphate + diphosphate(3-)  (cytosol)
   Genes: BCIN_02g00070

749. (2E.6E)-farnesyl-diphosphate:isopentenyl-diphosphate farnesyltranstransferase (2.5.1.91)
   hexadecaprenyl diphosphate + isopentenyl diphosphate -> heptadecaprenyl diphosphate + diphosphate(3-)  (cytosol)
   Genes: BCIN_02g00070

750. (2E.6E)-farnesyl-diphosphate:isopentenyl-diphosphate farnesyltranstransferase (2.5.1.91)
   heptadecaprenyl diphosphate + isopentenyl diphosphate -> octadecaprenyl diphosphate + diphosphate(3-)  (cytosol)
   Genes: BCIN_02g00070

751. (2E.6E)-farnesyl-diphosphate:isopentenyl-diphosphate farnesyltranstransferase (2.5.1.91)
   isopentenyl diphosphate + octadecaprenyl diphosphate -> nonadecaprenyl diphosphate + diphosphate(3-)  (cytosol)
   Genes: BCIN_02g00070

752. (2E.6E)-farnesyl-diphosphate:isopentenyl-diphosphate farnesyltranstransferase (2.5.1.91)
   isopentenyl diphosphate + nonadecaprenyl diphosphate -> icosaprenyl diphosphate + diphosphate(3-)  (cytosol)
   Genes: BCIN_02g00070

753. (2E.6E)-farnesyl-diphosphate:isopentenyl-diphosphate farnesyltranstransferase (2.5.1.91)
   icosaprenyl diphosphate + isopentenyl diphosphate -> henicosaprenyl diphosphate + diphosphate(3-)  (cytosol)
   Genes: BCIN_02g00070

754. (2E.6E)-farnesyl-diphosphate:isopentenyl-diphosphate farnesyltranstransferase (2.5.1.91)
   henicosaprenyl diphosphate + isopentenyl diphosphate -> docosaprenyl diphosphate + diphosphate(3-)  (cytosol)
   Genes: BCIN_02g00070

755. trans.trans-Farnesyl-diphosphate:isopentenyl-diphosphate farnesyltranstransferase (2.5.1.29)
   2-trans,6-trans-farnesyl diphosphate(3-) + isopentenyl diphosphate -> geranylgeranyl diphosphate(3-) + diphosphate(3-)  (cytosol)
   Genes: BCIN_14g01170

756. geranylgeranyl-diphosphate:geranylgeranyl-diphosphate geranylgeranyltransferase (15-cis-phytoene forming) (2.5.1.32)
   2 geranylgeranyl diphosphate(3-) -> 15-cis-phytoene + 2 diphosphate(3-)  (cytosol)

757. presilphiperfolanol synthase, EC 4.2.3.74
   2-trans,6-trans-farnesyl diphosphate(3-) + H2O -> diphosphate(3-) + presilphiperfolan-8β-ol  (cytosol)
   Genes: BCIN_12g06390

758. bcaba3
   2-trans,6-trans-farnesyl diphosphate(3-) -> alpha-Ionylideneethane  (cytosol)
   Genes: BCIN_08g03880

759. bcaba1
   alpha-Ionylideneethane -> α-ionylideneacetic acid  (cytosol)
   Genes: BCIN_08g03850

760. bcaba2
   α-ionylideneacetic acid -> 1ʹ,4ʹ-trans-dihydroxy-α-ionylideneacetic acid  (cytosol)
   Genes: BCIN_08g03840

761. bcaba4
   1ʹ,4ʹ-trans-dihydroxy-α-ionylideneacetic acid -> Abscisic acid  (cytosol)
   Genes: BCIN_08g03830

762. xylitol:NADP+ oxidoreductase (1.1.1.307), EC 1.1.1.21
   H+ + NADPH(4-) + D-xylose -> NADP(3-) + xylitol  (cytosol)
   Genes: BCIN_05g01550

763. 2,5-diamino-6-(5-phospho-D-ribitylamino)pyrimidin-4(3H)-one:NADP+ 1'-oxidoreductase (1.1.1.302)
   2,5-diamino-4-hydroxy-6-(5-phosphonatoribosylamino)pyrimidine + H+ + NADPH(4-) -> 2,5-diamino-6-(1-D-ribitylamino)pyrimidin-4(3H)-one 5'-phosphate(2-) + NADP(3-)  (cytosol)
   Genes: BCIN_09g06970

764. galactitol:NADP+ 1-oxidoreductase (1.1.1.21)
   D-galactopyranose + H+ + NADPH(4-) -> galactitol + NADP(3-)  (cytosol)
   Genes: BCIN_09g01230

765. erythrose reductase (1.1.1.21)
   D-erythrose + H+ + NADPH(4-) -> erythritol + NADP(3-)  (cytosol)
   Genes: BCIN_09g01230

766. (R)-Pantoate:NADP+ 2-oxidoreductase (1.1.1.169)
   2-dehydropantoate + H+ + NADPH(4-) -> NADP(3-) + (R)-pantoate  (cytosol)
   Genes: BCIN_01g11430 or BCIN_09g00580

767. L-proline:tRNA(Pro) ligase (AMP-forming) (6.1.1.15)
   ATP(4-) + L-proline zwitterion + TRNA(Pro) -> AMP(2-) + diphosphate(3-) + Pro-tRNA(Pro)  (cytosol)
   Genes: BCIN_11g00120 or BCIN_12g04670

768. L-Leucine:tRNA(Leu) ligase (AMP-forming) (6.1.1.4)
   ATP(4-) + L-leucine zwitterion + TRNA(Leu) -> AMP(2-) + Leu-tRNA(Leu) + diphosphate(3-)  (cytosol)
   Genes: BCIN_03g03340 or BCIN_04g05260

769. Urea amidohydrolase (3.5.1.5)
   H2O + 2 H+ + Urea -> CO2 + 2 ammonium  (cytosol)
   Genes: BCIN_05g01810

770. Xanthosine-5'-phosphate:L-glutamine amido-ligase (AMP-forming) (6.3.5.2)
   ATP(4-) + L-glutamine zwitterion + H2O + 5'-xanthylate(2-) -> AMP(2-) + L-glutamate + GMP(2-) + 2 H+ + diphosphate(3-)  (cytosol)
   Genes: BCIN_12g00190

771. Deamido-NAD+:L-glutamine amido-ligase (AMP-forming) (6.3.5.1)
   ATP(4-) + deamido-NAD(2-) + L-glutamine zwitterion + H2O -> AMP(2-) + L-glutamate + H+ + NAD(1-) + diphosphate(3-)  (cytosol)
   Genes: BCIN_01g00810

772. UTP:L-glutamine amido-ligase (ADP-forming) (6.3.4.2)
   ATP(4-) + L-glutamine zwitterion + H2O + UTP(4-) -> ADP(3-) + CTP(4-) + L-glutamate + 2 H+ + phosphate  (cytosol)
   Genes: BCIN_07g00710

773. L-Glutamine:tRNA(Gln) ligase (AMP-forming) (6.1.1.18)
   ATP(4-) + L-glutamine zwitterion + TRNA(Gln) -> AMP(2-) + Gln-tRNA(Gln) + diphosphate(3-)  (cytosol)
   Genes: BCIN_12g05290

774. 5-phosphoribosylamine:diphosphate phospho-D-ribosyltransferase (glutamate-amidating) (2.4.2.14)
   L-glutamine zwitterion + H2O + 5-O-phosphonato-alpha-D-ribofuranosyl diphosphate(5-) -> L-glutamate + diphosphate(3-) + 5-phospho-beta-D-ribosylaminium(1-)  (cytosol)
   Genes: BCIN_09g03710

775. (2.4.2.-|4.1.3.-)
   L-glutamine zwitterion + 5-[(5-phospho-1-deoxy-D-ribulos-1-ylimino)methylamino]-1-(5-phospho-beta-D-ribosyl)imidazole-4-carboxamide(4-) -> 5-amino-1-(5-phospho-D-ribosyl)imidazole-4-carboxamide(2-) + D-erythro-1-(imidazol-4-yl)glycerol 3-phosphate(2-) + L-glutamate + H+  (cytosol)

776. D-erythro-1-(Imidazol-4-yl)glycerol 3-phosphate hydro-lyase (4.2.1.19)
   D-erythro-1-(imidazol-4-yl)glycerol 3-phosphate(2-) -> H2O + 3-(imidazol-4-yl)-2-oxopropyl phosphate(2-)  (cytosol)
   Genes: BCIN_03g04170